Pathway: Quorum sensing - Yersinia ruckeri Big Creek 74 (serotype O2)
KEGG pathway yrb02024
Organism: Yersinia ruckeri Big Creek 74 (serotype O2) (Prokaryotes > Bacteria > Enterobacteria > Yersinia)
Derived from the reference map by orthology, which does not show that the pathway is active here.
Class: Cellular Processes > Cellular community - prokaryotes

Interactions and regulation (reference wiring, genes placed by orthology)
* UGYR_06015 [glrK] activates UGYR_06005 [glrR] by phosphorylation.
* UGYR_06005 [glrR] indirectly represses expression of UGYR_04025 [fusK] and UGYR_04020 [fusR].
* UGYR_13980 [luxS] is linked to R-THMF (relation type not given).
* UGYR_04025 [fusK] activates UGYR_04020 [fusR] by phosphorylation.
* UGYR_00450 [expI] is linked to UGYR_00445 [expR] via N-(3-Oxohexanoyl)-L-homoserine lactone/N-(3-Oxooctanoyl)homoserine lactone.
* UGYR_00445 [expR] induces expression of UGYR_00450 [expI] and UGYR_00445 [expR].
* UGYR_00445 [expR] represses expression of UGYR_00445 [expR].
* UGYR_11175 [crp] induces expression of UGYR_08430 [zur].

Genes
* UGYR_13980: S-ribosylhomocysteinase [K07173; EC 4.4.1.21]
* hfq (UGYR_11755): RNA-binding protein Hfq [K03666]
* UGYR_01515: anthranilate synthase component I [K01657; EC 4.1.3.27]
* UGYR_01510: anthranilate synthase subunit II [K01658; EC 4.1.3.27]
* UGYR_02385: phospho-2-dehydro-3-deoxyheptonate aldolase [K01626; EC 2.5.1.54]
* UGYR_14035: phospho-2-dehydro-3-deoxyheptonate aldolase [K01626; EC 2.5.1.54]
* UGYR_15610: phospho-2-dehydro-3-deoxyheptonate aldolase [K01626; EC 2.5.1.54]
* UGYR_06015: histidine kinase [K07711; EC 2.7.13.3]
* UGYR_06005: response regulator GlrR [K07715]
* UGYR_03880: transcriptional regulator [K02403]
* UGYR_03875: transcriptional regulator [K02402]
* UGYR_15375: transcriptional regulator [K07667]
* UGYR_04025: histidine kinase [K20263; EC 2.7.13.3]
* UGYR_04020: transcriptional regulator [K20264]
* UGYR_03340: glutamate decarboxylase [K01580; EC 4.1.1.15]
* UGYR_03345: amino acid transporter [K20265]
* UGYR_02730: hypothetical protein [K20268]
* UGYR_09090: leucine ABC transporter substrate-binding protein [K01999]
* UGYR_09085: branched-chain amino acid transporter permease subunit LivH [K01997]
* livM (UGYR_09080): leucine/isoleucine/valine transporter permease subunit [K01998]
* livG (UGYR_09075): leucine/isoleucine/valine transporter ATP-binding subunit [K01995]
* livF (UGYR_09070): leucine/isoleucine/valine transporter ATP-binding subunit [K01996]
* UGYR_00450: acyl-homoserine-lactone synthase [K22956; EC 2.3.1.184]
* UGYR_00445: LuxR family transcriptional regulator [K19734]
* UGYR_09965: enoyl-CoA hydratase [K13816]
* UGYR_01080: long-chain fatty acid--CoA ligase [K01897; EC 6.2.1.3]
* UGYR_13085: long-chain fatty acid--CoA ligase [K01897; EC 6.2.1.3]
* UGYR_11175: Crp/Fnr family transcriptional regulator [K10914]
* UGYR_08430: zinc uptake transcriptional repressor [K09823]
* ribA (UGYR_01580): GTP cyclohydrolase [K01497; EC 3.5.4.25]
* ribD (UGYR_14395): 5-amino-6-(5-phosphoribosylamino)uracil reductase [K11752; EC 3.5.4.26, 1.1.1.193]
* UGYR_01345: peptide ABC transporter substrate-binding protein [K15580]
* UGYR_01350: peptide ABC transporter substrate-binding protein [K15580]
* UGYR_02030: peptide ABC transporter substrate-binding protein [K15580]
* oppB (UGYR_01355): oligopeptide transporter permease [K15581]
* UGYR_01360: peptide ABC transporter permease [K15582]
* oppD (UGYR_01365): oligopeptide transporter ATP-binding component [K15583]
* UGYR_01370: peptide ABC transporter ATP-binding protein [K10823]
* UGYR_10345: membrane protein insertase [K03217]
* secE (UGYR_08805): preprotein translocase subunit SecE [K03073]
* secG (UGYR_12040): preprotein translocase subunit SecG [K03075]
* secY (UGYR_11425): preprotein translocase subunit SecY [K03076]
* yajC (UGYR_14375): preprotein translocase subunit YajC [K03210]
* secA (UGYR_13210): preprotein translocase subunit SecA [K03070; EC 7.4.2.8]
* UGYR_09130: cell division protein FtsY [K03110]
* UGYR_09815: preprotein translocase subunit SecB [K03071]
* UGYR_13995: signal recognition particle [K03106; EC 3.6.5.4]
